Cardiolipin Biosynthesis CL(22:5(4Z,7Z,10Z,13Z,16Z)/14:0/20:2(11Z,14Z)/20:4(5Z,8Z,11Z,14Z)) (SMP0308375)

Organism: Mus musculus
Category: Metabolite Pathway / Metabolic

Description:
Cardiolipin (CL) is an important component of the inner mitochondrial membrane where it constitutes about 20% of the total lipid composition. It is essential for the optimal function of numerous enzymes that are involved in mitochondrial energy metabolism (Wikipedia). Cardiolipin biosynthesis occurs mainly in the mitochondria, but there also exists an alternative synthesis route for CDP-diacylglycerol that takes place in the endoplasmic reticulum. This second route may supplement this pathway. All membrane-localized enzymes are coloured dark green in the image. First, dihydroxyacetone phosphate (or glycerone phosphate) from glycolysis is used by the cytosolic enzyme glycerol-3-phosphate dehydrogenase [NAD(+)] to synthesize sn-glycerol 3-phosphate. Second, the mitochondrial outer membrane enzyme glycerol-3-phosphate acyltransferase esterifies an acyl-group to the sn-1 position of sn-glycerol 3-phosphate to form 1-acyl-sn-glycerol 3-phosphate (lysophosphatidic acid or LPA). Third, the enzyme 1-acyl-sn-glycerol-3-phosphate acyltransferase converts LPA into phosphatidic acid (PA or 1,2-diacyl-sn-glycerol 3-phosphate) by esterifying an acyl-group to the sn-2 position of the glycerol backbone. PA is then transferred to the inner mitochondrial membrane to continue cardiolipin synthesis. Fourth, magnesium-dependent phosphatidate cytidylyltransferase catalyzes the conversion of PA into CDP-diacylglycerol. Fifth, CDP-diacylglycerol--glycerol-3-phosphate 3-phosphatidyltransferase synthesizes phosphatidylglycerophosphate (PGP). Sixth, phosphatidylglycerophosphatase and protein-tyrosine phosphatase dephosphorylates PGP to form phosphatidylglycerol (PG). Last, cardiolipin synthase catalyzes the synthesis of cardiolipin by transferring a phosphatidyl group from a second CDP-diacylglycerol to PG. It requires a divalent metal cation cofactor.

Proteins:
Glycerol-3-phosphate dehydrogenase [NAD(+)], cytoplasmic (Gpd1, P13707); Glycerol-3-phosphate dehydrogenase [NAD(+)], cytoplasmic (Gpd1, Q5DTS5); 1-Acyl-sn-glycerol-3-phosphate acyltransferase epsilon (Agpat5, Q9D1E8); 1-acyl-sn-glycerol-3-phosphate acyltransferase epsilon (Agpat5, Q8CGN6); Phosphatidate cytidylyltransferase 2 (Cds2, Q99L43); Phosphatidate cytidylyltransferase 2 (Cds2, Q6NSU1); CDP-diacylglycerol--glycerol-3-phosphate 3-phosphatidyltransferase, mitochondrial (Pgs1, Q8BHF7); CDP-diacylglycerol--glycerol-3-phosphate 3-phosphatidyltransferase, mitochondrial (Pgs1, Q8R4R7); Phosphatidylglycerophosphatase and protein-tyrosine phosphatase 1 (Ptpmt1, Q66GT5); Phosphatidylglycerophosphatase and protein-tyrosine phosphatase 1 (Ptpmt1, Q9D622); Glycerol-3-phosphate acyltransferase; Cardiolipin synthase

Genes in the diagram:
Gpam, Crls1

Metabolites:
Coenzyme A; Cytidine monophosphate; Cytidine triphosphate; Dihydroxyacetone phosphate; Glycerol 3-phosphate; Hydrogen Ion; LysoPA(22:5(4Z,7Z,10Z,13Z,16Z)/0:0); NAD; NADH; Osbondoyl-CoA; PA(22:5(4Z,7Z,10Z,13Z,16Z)/14:0); PG(16:0/16:0); Phosphate; Pyrophosphate; Tetradecanoyl-CoA ; Water

Reactions among these elements:
1. Dihydroxyacetone phosphate + NADH => Glycerol 3-phosphate + NAD; enzyme: Glycerol-3-phosphate dehydrogenase [NAD(+)], cytoplasmic (Gpd1)
2. Osbondoyl-CoA + Glycerol 3-phosphate => Coenzyme A + LysoPA(22:5(4Z,7Z,10Z,13Z,16Z)/0:0); enzyme: Glycerol-3-phosphate acyltransferase (Gpam)

References:
PMID 3027100, PMID 3755721, PMID 3015943, PMID 1721057, PMID 16682971, PMID 16141072